AGORA2 Streptococcus thermophilus JIM 8232: Histidine metabolism
Organism: Streptococcus thermophilus JIM 8232
16 reactions and 20 genes.

1. ATP phosphoribosyltransferase (ATPPRT), EC 2.4.2.17
   ATP + 5-Phospho-alpha-D-ribose 1-diphosphate → Diphosphate + 1-(5-Phosphoribosyl)-ATP  (cytosol)
   Genes: 1051074.3.1256_1.peg or 1051074.3.1257_2.peg
   MetaNetX MNXR68424

2. phosphoribosyl-ATP pyrophosphatase (PRATPP), EC 3.6.1.31
   H2O + 1-(5-Phosphoribosyl)-ATP → H+ + Diphosphate + 1-(5-Phosphoribosyl)-AMP  (cytosol)
   Genes: 1051074.3.1249_4.peg
   MetaNetX MNXR4426

3. phosphoribosyl-AMP cyclohydrolase (PRAMPC), EC 3.5.4.19
   H2O + 1-(5-Phosphoribosyl)-AMP → 1-(5-Phosphoribosyl)-5-[(5-phosphoribosylamino)methylideneamino]imidazole-4-carboxamide  (cytosol)
   Genes: 1051074.3.1250_5.peg
   MetaNetX MNXR4424

4. 1-(5-phosphoribosyl)-5-[(5-phosphoribosylamino)methylideneamino)imidazole-4-carboxamide isomerase (PRMICI), EC 5.3.1.16
   1-(5-Phosphoribosyl)-5-[(5-phosphoribosylamino)methylideneamino]imidazole-4-carboxamide ⇌ 5-[(5-phospho-1-deoxyribulos-1-ylamino)methylideneamino]-1-(5-phosphoribosyl)imidazole-4-carboxamide  (cytosol)
   Genes: 1051074.3.1252_6.peg
   MetaNetX MNXR4439

5. Imidazole-glycerol-3-phosphate synthase (IG3PS), EC 2.4.2.-
   L-glutamine + 5-[(5-phospho-1-deoxyribulos-1-ylamino)methylideneamino]-1-(5-phosphoribosyl)imidazole-4-carboxamide → 5-Amino-1-(5-Phospho-D-ribosyl)imidazole-4-carboxamide + D-erythro-1-(Imidazol-4-yl)glycerol 3-phosphate + L-glutamate + H+  (cytosol)
   Genes: 1051074.3.1253_7.peg
   MetaNetX MNXR31741

6. imidazoleglycerol-phosphate dehydratase (IGPDH), EC 4.2.1.19
   D-erythro-1-(Imidazol-4-yl)glycerol 3-phosphate → H2O + 3-(Imidazol-4-yl)-2-oxopropyl phosphate  (cytosol)
   Genes: 1051074.3.1254_8.peg
   MetaNetX MNXR3090

7. Histidinol-phosphate aminotransferase (EC 2.6.1.9) (HSTPTr)
   2-Oxoglutarate + L-Histidinol phosphate ⇌ L-glutamate + 3-(Imidazol-4-yl)-2-oxopropyl phosphate  (cytosol)
   Genes: 1051074.3.1258_9.peg
   MetaNetX MNXR31722

8. formimidoylglutamase (FGLU), EC 3.5.3.8
   N-Formimidoyl-L-glutamate + H2O + H+ → Formamide + L-glutamate  (cytosol)
   Genes: STH8232_RS00265
   MetaNetX MNXR33152

9. histidinol-phosphatase (HISTP), EC 3.1.3.15
   H2O + L-Histidinol phosphate → L-Histidinol + phosphate  (cytosol)
   Genes: 1051074.3.1265_11.peg
   MetaNetX MNXR2969

10. histidinol dehydrogenase (HISTD), EC 1.1.1.23
   H2O + L-Histidinol + 2 NAD+ → 3 H+ + L-histidine + 2 NADH  (cytosol)
   Genes: 1051074.3.1255_15.peg
   MetaNetX MNXR2968

11. Histidine Decarboxylase (HISDC), EC 4.1.1.22, 4.1.1.28
   H+ + L-histidine → CO2 + Histamine  (cytosol)
   Genes: STH8232_RS04000 or WP_011680994.1
   Rhea 20843; KEGG R01167; MetaNetX MNXR100581

12. L-histidinol:NAD+ oxidoreductase (HISTDOX)
   L-Histidinol + NAD+ ⇌ H+ + L-Histidinal + NADH  (cytosol)
   Genes: (STH8232_RS06235 or WP_014621712.1) or (WP_014621712.1 or STH8232_RS06235)
   MetaNetX MNXR58251

13. L-histidinal:NAD+ oxidoreductase (HISTLOX)
   H2O + L-Histidinal + NAD+ → 2 H+ + L-histidine + NADH  (cytosol)
   Genes: (STH8232_RS06235 or WP_014621712.1) or (STH8232_RS06235 or WP_014621712.1)
   MetaNetX MNXR59227

14. Imidazole Acetaldeyde Dehydrogenase (IMACTD), EC 1.2.1.3
   H2O + imidazole-4-acetaldehyde + NAD+ → 2 H+ + imidazol-4-ylacetate + NADH  (cytosol)
   Genes: WP_014622016.1 or WP_014608758.1 or WP_014622017.1
   Rhea 31062; KEGG R04065; MetaNetX MNXR95745

15. iad[c] amidohydrolase (INHINDH), EC 3.5.1.4
   H2O + Indole-3-acetamide → indole-3-acetate + Ammonium  (cytosol)
   Genes: STH8232_RS02520
   MetaNetX MNXR81679

16. N-Formyl-L-aspartate amidohydrolase (NFASPAH)
   H2O + N-Formyl-L-aspartate ⇌ L-aspartate + Formate  (cytosol)
   Genes: STH8232_RS08110

Genes: 1051074.3.1256_1.peg, 1051074.3.1257_2.peg, STH8232_RS00265, STH8232_RS04000, WP_011680994.1, 1051074.3.1255_15.peg, STH8232_RS06235, WP_014621712.1, 1051074.3.1265_11.peg, 1051074.3.1258_9.peg, 1051074.3.1253_7.peg, 1051074.3.1254_8.peg, WP_014622016.1, WP_014608758.1, WP_014622017.1, STH8232_RS02520, STH8232_RS08110, 1051074.3.1250_5.peg, 1051074.3.1249_4.peg, 1051074.3.1252_6.peg